# D-Amino acid metabolism - Paracoccus sp. AK26
KEGG pathway paak00470
Organism: Paracoccus sp. AK26 (Prokaryotes > Bacteria > Alphaproteobacteria > Paracoccus)
Genes are placed on KEGG's reference pathway by orthology. The organism may not use every step.
Class: Metabolism > Metabolism of other amino acids

Hydroxyproline degradation, trans-4-hydroxy-L-proline => 2-oxoglutarate (module M00948, partly present):
1. Hydroxyproline <=> cis-4-Hydroxy-D-proline (R03296, EC 5.1.1.8). Catalysed by 4-hydroxyproline epimerase: FIU66_17585.
2. cis-4-Hydroxy-D-proline => 1-Pyrroline-4-hydroxy-2-carboxylate. Reaction R11428. No gene is listed for this step.
3. 1-Pyrroline-4-hydroxy-2-carboxylate => 2,5-Dioxopentanoate. 1-Pyrroline-4-hydroxy-2-carboxylate + H2O <=> 2,5-Dioxopentanoate + Ammonia (R02280, EC 3.5.4.22). Catalysed by 1-pyrroline-4-hydroxy-2-carboxylate deaminase: FIU66_17620.
4. 2,5-Dioxopentanoate => 2-Oxoglutarate. 2,5-Dioxopentanoate + NADP+ + H2O <=> 2-Oxoglutarate + NADPH + H+ (R00264, EC 1.2.1.26). Catalysed by 2,5-dioxopentanoate dehydrogenase: FIU66_12030, FIU66_14395.

Further reactions:
D-Ornithine <=> 5-Amino-2-oxopentanoic acid. D-Ornithine + 2-Oxo acid <=> 5-Amino-2-oxopentanoic acid + D-Amino acid (R02459, EC 2.6.1.21). Catalysed by D-alanine transaminase: FIU66_06860.
D-Arginine <=> 5-Guanidino-2-oxopentanoate. D-Arginine + 2-Oxo acid <=> 5-Guanidino-2-oxopentanoate + D-Amino acid (R02924, EC 2.6.1.21). Catalysed by D-alanine transaminase: FIU66_06860.
L-Alanine <=> D-Alanine (R00401, EC 5.1.1.1). Catalysed by alanine racemase: alr (FIU66_07440).
D-Alanine <=> Pyruvate. D-Alanine + 2-Oxoglutarate <=> Pyruvate + D-Glutamate (R01148, EC 2.6.1.21). Catalysed by D-alanine transaminase: FIU66_06860.
D-Alanine => D-Alanyl-D-alanine. ATP + 2 D-Alanine <=> ADP + Orthophosphate + D-Alanyl-D-alanine (R01150, EC 6.3.2.4). Catalysed by D-alanine-D-alanine ligase: FIU66_09505.
D-Alanine <=> Pyruvate. D-Amino acid + Pyruvate <=> 2-Oxo acid + D-Alanine (R01344, EC 2.6.1.21). Catalysed by D-alanine transaminase: FIU66_06860.
D-Glutamine => D-Glutamate. D-Glutamine + H2O <=> D-Glutamate + Ammonia (R01579, EC 3.5.1.2). Catalysed by phosphoribosylformylglycinamidine synthase subunit PurQ / glutaminase: purQ (FIU66_02870).
D-Glutamate => UDP-N-acetylmuramoyl-L-alanyl-D-glutamate. ATP + UDP-N-acetylmuramoyl-L-alanine + D-Glutamate <=> ADP + Orthophosphate + UDP-N-acetylmuramoyl-L-alanyl-D-glutamate (R02783, EC 6.3.2.9). Catalysed by UDP-N-acetylmuramoylalanine--D-glutamate ligase: FIU66_03355.
L-Glutamate <=> D-Glutamate (R00260, EC 5.1.1.3). Catalysed by glutamate racemase: FIU66_09945.
D-Phenylalanine <=> Phenylpyruvate. D-Phenylalanine + 2-Oxoglutarate <=> Phenylpyruvate + D-Glutamate (R01582, EC 2.6.1.21). Catalysed by D-alanine transaminase: FIU66_06860.
meso-2,6-Diaminoheptanedioate => L-Lysine. meso-2,6-Diaminoheptanedioate <=> L-Lysine + CO2 (R00451, EC 4.1.1.20). Catalysed by diaminopimelate decarboxylase: lysA (FIU66_02525).
D-Lysine => 6-Amino-2-oxohexanoate. D-Lysine + 2-Oxo acid <=> 6-Amino-2-oxohexanoate + D-Amino acid (R02851, EC 2.6.1.21). Catalysed by D-alanine transaminase: FIU66_06860.
